Path2Models BMID000000141732: Ascorbate and aldarate metabolism
Organism: Pasteurella multocida (strain HN06)
10 reactions and 10 genes.
The model assigns no subsystems; reactions are grouped by the KEGG pathway of their KEGG reaction, so a group may be only a fragment of its pathway. Arrows are two-way because the pipeline did not curate directions.

- D-xylulose 5-phosphate(2-) <-> L-ribulose 5-phosphate(2-) in the intracellular. L-ribulose-5-phosphate 4-epimerase (EC 5.1.3.4), encoded by PMCN06_1908. KEGG R05850.
- L-xylulose 5-phosphate(2-) <-> L-ribulose 5-phosphate(2-) in the intracellular. L-ribulose-5-phosphate 3-epimerase (EC 5.-.-.-, 5.1.3.1, 5.1.3.22), encoded by PMCN06_1909. KEGG R03244.
- H(+) + NADPH + 2,3-diketogulonate <-> NADP(+) + 3-dehydro-L-gulonate in the intracellular. 3-Dehydro-L-gulonate:NADP+ 2-oxidoreductase (EC 1.1.1.130), encoded by PMCN06_1920. KEGG R02639.
- H(+) + 3-dehydro-L-gulonate 6-phosphate + ADP <-> ATP + 3-dehydro-L-gulonate in the intracellular. ATP:3-dehydro-L-gulonate 6-phosphotransferase (EC 2.7.1.53), encoded by PMCN06_1911. KEGG R07127.
- H(+) + NADH(2-) + 2,3-diketogulonate <-> 3-dehydro-L-gulonate + NAD(+) in the intracellular. 3-Dehydro-L-gulonate:NAD+ 2-oxidoreductase (EC 1.1.1.130), encoded by PMCN06_1920. KEGG R02637.
- H2O + UDP-D-glucose(2-) + 2 NAD(+) <-> 3 H(+) + 2 NADH(2-) + UDP-alpha-D-glucuronate(3-) in the intracellular. UDP-glucose:NAD+ 6-oxidoreductase (EC 1.1.1.22), encoded by PMCN06_0846. KEGG R00286.
- ascorbate + Protein N(pi)-phospho-L-histidine <-> Protein histidine + L-ascorbate-6-phosphate in the intracellular. R07671 (EC 2.7.1.69), encoded by PMCN06_0829. KEGG R07671.
- H2O + L-ascorbate-6-phosphate <-> H(+) + 3-dehydro-L-gulonate 6-phosphate in the intracellular. R07677 (EC 3.1.1.-), encoded by PMCN06_0827. KEGG R07677.
- H(+) + 3-dehydro-L-gulonate 6-phosphate <-> L-xylulose 5-phosphate(2-) + CO(2) in the intracellular. 3-dehydro-L-gulonate-6-phosphate carboxy-lyase (EC 4.1.1.85), encoded by PMCN06_0830 or PMCN06_1910. KEGG R07125.
- H2O + L-gulono-1,4-lactone <-> H(+) + L-gulonate in the intracellular. L-Gulono-1,4-lactone lactonohydrolase (EC 3.1.1.17, 3.1.1.25), encoded by PMCN06_1912. KEGG R02933.